ARA (lmarmiesse/TIMViz): lutein biosynthesis
Organism: Arabidopsis thaliana
3 reactions and 5 genes.

reaction | equation | compartment | EC | gene rule | PMID
RXN1F-148 | δ-carotene → α-carotene | cytosol | - | unknown gene | -
RXN-5961 | H+ + oxygen + NADPH + α-carotene → H2O + zeinoxanthin + NADP+ | cytosol | - | BETA-OHASE 2 [AT5G52570] or BETA-OHASE 1 [AT4G25700] or CYP97A3 [AT1G31800] | -
zeinoxanthin ε-monooxygenase | H+ + oxygen + NADPH + zeinoxanthin → H2O + lutein + NADP+ | cytosol | 1.14.99.45 | CYP97B3 [AT4G15110] or CYP97A3 [AT1G31800] or LUT1 [AT3G53130] | -